Glyoxylate Metabolism in an organism or community that the file does not name
Subsystem of SRR9219865.asm1 (Gibbons-Lab/2021_microbiome_course_data), a genome-scale metabolic model of an organism or community that the file does not name. It holds 6 reactions and 12 genes.
The model file names no subsystems; reactions are grouped by the subsystem or pathway that their identifiers have in BiGG, VMH, KEGG or MetaCyc, so a group may be only a fragment of its pathway.

1. 4HGLSD, EC 1.2.1.88
   L 4 Hydroxyglutamate semialdehyde + H2O + NAD+ <-> L erythro 4 Hydroxyglutamate + 2 H+ + NADH  (cytosol)
   Genes: k141_1318_121
   Rhea 31243, 31244; KEGG R05051; MetaNetX MNXR95015

2. Dehydroglycine Hydratase
   Dehydroglycine + H2O + H+ -> Glyoxylate + Ammonium  (cytosol)
   Genes: none (spontaneous)

3. Glyoxalate carboligase, EC 4.1.1.47
   2 Glyoxylate + H+ -> 2-Hydroxy-3-oxopropanoate + CO2  (cytosol)
   Genes: k141_1447_7 or k141_921_3
   Rhea 10136, 10137; KEGG R00013; MetaNetX MNXR100303

4. Glycolate dehydrogenase (NAD), EC 1.1.1.26, 1.1.1.29, 1.1.1.79
   Glyoxylate + H+ + NADH -> Glycolate + NAD+  (cytosol)
   Genes: k141_1284_27 or k141_1318_112 or k141_1487_63 or k141_701_21 or (k141_279_43 and k141_279_44) or (k141_279_43 and k141_279_44 and k141_279_45)
   Rhea 18229, 18230; KEGG R00717; MetaNetX MNXR100331

5. Glycolate dehydrogenase (NADP), EC 1.1.1.79
   Glyoxylate + H+ + NADPH -> Glycolate + NADP+  (cytosol)
   Genes: k141_1318_112 or k141_701_21
   Rhea 10992, 10993; KEGG R00465; MetaNetX MNXR100332

6. Glycerate kinase, EC 2.7.1.31
   ATP + (R)-Glycerate -> 3-Phospho-D-glycerate + ADP + H+  (cytosol)
   Genes: k141_1284_26 or k141_1447_1
   Rhea 23516, 23517; KEGG R01514; MetaNetX MNXR100328